output_orthofinder_from_UTI89 (PaulineGHG/aucomana): UDP-N-acetylmuramoyl-pentapeptide biosynthesis I (meso-diaminopimelate containing)
Organism: an organism or community that the file does not name
8 reactions and 9 genes.

1. D-alanine--D-alanine ligase B
   2 D-alanine + ATP => H+ + D-alanyl-D-alanine + phosphate + ADP  (cytosol)
   Genes: (ECIAI1_0091) or (ECIAI1_0377)

2. UDP-N-acetylmuramoyl-L-alanyl-D-glutamyl-meso-2,6-diaminopimelate ligase
   ATP + D-alanyl-D-alanine + UDP-N-acetyl-α-D-muramoyl-L-alanyl-γ-D-glutamyl-meso-2,6-diaminopimelate => H+ + UDP-N-acetyl-α-D-muramoyl-L-alanyl-γ-D-glutamyl-meso-2,6-diaminopimeloyl-D-alanyl-D-alanine + phosphate + ADP  (cytosol)
   Genes: ECIAI1_0085

3. glutamate racemase
   L-glutamate <=> D-glutamate  (cytosol)
   Genes: ECIAI1_4177

4. UDP-N-acetylmuramoylalanine-D-glutamate ligase
   UDP-N-acetyl-α-D-muramoyl-L-alanine + ATP + D-glutamate => UDP-N-acetyl-α-D-muramoyl-L-alanyl-D-glutamate + phosphate + ADP + H+  (cytosol)
   Genes: ECIAI1_0087

5. UDP-N-acetylmuramoylalanyl-D-glutamate--2, 6-diaminopimelate ligase
   UDP-N-acetyl-α-D-muramoyl-L-alanyl-D-glutamate + ATP + meso-diaminopimelate => UDP-N-acetyl-α-D-muramoyl-L-alanyl-γ-D-glutamyl-meso-2,6-diaminopimelate + phosphate + ADP + H+  (cytosol)
   Genes: ECIAI1_0084

6. UDP-N-glucosamine 1-carboxyvinyltransferase
   UDP-N-acetyl-α-D-glucosamine + phosphoenolpyruvate => UDP-N-acetyl-α-D-glucosamine-enolpyruvate + phosphate  (cytosol)
   Genes: ECIAI1_3337

7. UDP-N-acetylenolpyruvoylglucosamine reductase
   H+ + NADPH + UDP-N-acetyl-α-D-glucosamine-enolpyruvate => NADP+ + UDP-N-acetyl-α-D-muramate  (cytosol)
   Genes: ECIAI1_4189

8. UDP-N-acetylmuramate-L-alanine ligase
   L-alanine + ATP + UDP-N-acetyl-α-D-muramate => H+ + UDP-N-acetyl-α-D-muramoyl-L-alanine + phosphate + ADP  (cytosol)
   Genes: ECIAI1_0090

Genes: ECIAI1_0091, ECIAI1_0377, ECIAI1_4177, ECIAI1_0090, ECIAI1_0087, ECIAI1_0085, ECIAI1_0084, ECIAI1_3337, ECIAI1_4189